Glycolysis / Gluconeogenesis in Limosilactobacillus reuteri subsp. murium
Subsystem of Lactobacillus reuteri lpuph (Tjmoutinho/Lactobacillus), a genome-scale metabolic model of Limosilactobacillus reuteri subsp. murium. It holds 19 reactions and 30 genes.
The model file names no subsystems; reactions are grouped by the subsystem or pathway that their identifiers have in BiGG, VMH, KEGG or MetaCyc, so a group may be only a fragment of its pathway.

1. ITP:oxaloacetate carboxy-lyase (adding ITP; phosphoenolpyruvate-forming), EC 4.1.1.32
   Oxaloacetate + ITP <=> CO2 + Phosphoenolpyruvate + IDP  (cytosol)
   Genes: 863368_._3_._peg_._1577

2. ATP:pyruvate 2-O-phosphotransferase, EC 2.7.1.40
   ATP + Pyruvate <=> ADP + Phosphoenolpyruvate + H+  (cytosol)
   Genes: 863368_._3_._peg_._902

3. 2-phospho-D-glycerate hydro-lyase (phosphoenolpyruvate-forming), EC 4.2.1.11
   2-Phospho-D-glycerate <=> H2O + Phosphoenolpyruvate  (cytosol)
   Genes: 863368_._3_._peg_._675 or 863368_._3_._peg_._1247

4. D-Glyceraldehyde-3-phosphate:NAD+ oxidoreductase(phosphorylating), EC 1.2.1.12, 1.2.1.59
   NAD + Phosphate + Glyceraldehyde3-phosphate <=> NADH + H+ + 1,3-Bisphospho-D-glycerate  (cytosol)
   Genes: 863368_._3_._peg_._678

5. ATP:3-phospho-D-glycerate 1-phosphotransferase, EC 2.7.2.3
   ATP + 3-Phosphoglycerate <=> ADP + 1,3-Bisphospho-D-glycerate  (cytosol)
   Genes: 863368_._3_._peg_._677

6. 3-phospho-D-glycerate 1,2-phosphomutase, EC 5.4.2.1, 5.4.2.4
   H+ + 1,3-Bisphospho-D-glycerate <=> DPG  (cytosol)
   Genes: 863368_._3_._peg_._691

7. GTP:oxaloacetate carboxy-lyase (adding GTP;phosphoenolpyruvate-forming), EC 4.1.1.32
   Oxaloacetate + GTP => CO2 + GDP + Phosphoenolpyruvate  (cytosol)
   Genes: 863368_._3_._peg_._1577

8. (S)-Lactate:NAD+ oxidoreductase, EC 1.1.1.27
   NAD + L-Lactate <=> NADH + Pyruvate + H+  (cytosol)
   Genes: (863368_._3_._peg_._1051 or 863368_._3_._peg_._1751 or 863368_._3_._peg_._1782 or 863368_._3_._peg_._1926 or 863368_._3_._peg_._202 or 863368_._3_._peg_._356) or (863368_._3_._peg_._1051 or 863368_._3_._peg_._1751 or 863368_._3_._peg_._1782 or 863368_._3_._peg_._1926 or 863368_._3_._peg_._202 or 863368_._3_._peg_._356)

9. pyruvate:thiamin diphosphate acetaldehydetransferase (decarboxylating), EC 1.2.4.1, 2.2.1.6, 4.1.1.1
   Pyruvate + TPP + H+ => CO2 + 2-Hydroxyethyl-ThPP  (cytosol)
   Genes: 863368_._3_._peg_._1525 or (863368_._3_._peg_._1661 and 863368_._3_._peg_._1662)

10. 2-(alpha-Hydroxyethyl)thiamine diphosphate:lipoamide, EC 1.2.4.1
   Lipoamide + 2-Hydroxyethyl-ThPP <=> TPP + S-Acetyldihydrolipoamide  (cytosol)
   Genes: 863368_._3_._peg_._1661 and 863368_._3_._peg_._1662

11. acetyl-CoA:enzyme N6-(dihydrolipoyl)lysine S-acetyltransferase, EC 2.3.1.12
   Acetyl-CoA + Dihydrolipoamide <=> CoA + S-Acetyldihydrolipoamide  (cytosol)
   Genes: 863368_._3_._peg_._1663

12. D-glyceraldehyde-3-phosphate aldose-ketose-isomerase, EC 5.3.1.1
   Glyceraldehyde3-phosphate <=> Glycerone-phosphate  (cytosol)
   Genes: 863368_._3_._peg_._114 or 863368_._3_._peg_._1939 or 863368_._3_._peg_._676

13. 2-Phospho-D-glycerate 2,3-phosphomutase, EC 5.4.2.1, 5.4.2.11, 5.4.2.12
   2-Phospho-D-glycerate <=> 3-Phosphoglycerate  (cytosol)
   Genes: 863368_._3_._peg_._1546 or 863368_._3_._peg_._307

14. Ethanol:NAD+ oxidoreductase, EC 1.1.1.1, 1.1.1.71
   NAD + Ethanol <=> NADH + H+ + Acetaldehyde  (cytosol)
   Genes: (863368_._3_._peg_._1111 or 863368_._3_._peg_._1196 or 863368_._3_._peg_._512 or 863368_._3_._peg_._559) or (863368_._3_._peg_._1111 or 863368_._3_._peg_._1196 or 863368_._3_._peg_._512 or 863368_._3_._peg_._559)

15. alpha-D-Glucose 1-phosphate 1,6-phosphomutase, EC 5.4.2.2, 5.4.2.5
   Glucose-1-phosphate <=> D-glucose-6-phosphate  (cytosol)
   Genes: 863368_._3_._peg_._1236

16. alpha-D-Glucose 6-phosphate ketol-isomerase, EC 5.1.3.15, 5.3.1.9
   D-glucose-6-phosphate <=> beta-D-Glucose 6-phosphate  (cytosol)
   Genes: 863368_._3_._peg_._1469

17. beta-D-Glucose 6-phosphate ketol-isomerase, EC 5.3.1.9
   beta-D-Glucose 6-phosphate <=> D-fructose-6-phosphate  (cytosol)
   Genes: 863368_._3_._peg_._1469

18. ATP:beta-D-glucose 6-phosphotransferase, EC 2.7.1.1, 2.7.1.2
   ATP + beta-D-Glucose <=> ADP + H+ + beta-D-Glucose 6-phosphate  (cytosol)
   Genes: 863368_._3_._peg_._405

19. D-glucose 1-epimerase, EC 5.1.3.3
   D-Glucose <=> beta-D-Glucose  (cytosol)
   Genes: 863368_._3_._peg_._566

Genes: 863368_._3_._peg_._1661, 863368_._3_._peg_._1662, 863368_._3_._peg_._1577, 863368_._3_._peg_._902, 863368_._3_._peg_._678, 863368_._3_._peg_._1469, 863368_._3_._peg_._1051, 863368_._3_._peg_._1751, 863368_._3_._peg_._1782, 863368_._3_._peg_._1926, 863368_._3_._peg_._202, 863368_._3_._peg_._356, 863368_._3_._peg_._114, 863368_._3_._peg_._1939, 863368_._3_._peg_._676, 863368_._3_._peg_._1663, 863368_._3_._peg_._405, 863368_._3_._peg_._677, 863368_._3_._peg_._1546, 863368_._3_._peg_._307, 863368_._3_._peg_._1111, 863368_._3_._peg_._1196, 863368_._3_._peg_._512, 863368_._3_._peg_._559, 863368_._3_._peg_._1525, 863368_._3_._peg_._675, 863368_._3_._peg_._1247, 863368_._3_._peg_._691, 863368_._3_._peg_._1236, 863368_._3_._peg_._566